1_BLASTP (AuReMe/MeneVal): peptidoglycan biosynthesis V (beta-lactam resistance)
Organism: an organism or community that the file does not name
3 reactions and 6 genes.
The model file names no subsystems; reactions are grouped by the subsystem or pathway that their identifiers have in BiGG, VMH, KEGG or MetaCyc, so a group may be only a fragment of its pathway.

1. Phospho-N-acetylmuramoyl-pentapeptide- transferase (RXN-11347)
   di-trans,octa-cis-undecaprenyl phosphate + UDP-N-acetyl-α-D-muramoyl-L-alanyl-γ-D-glutamyl-L-lysyl-D-alanine -> UMP + undecaprenyl-diphospho-N-acetylmuramoyl-L-alanyl-γ-D-glutamyl-L-lysyl- D-alanine  (cytosol)
   Genes: c0105

2. RXN-11346
   UDP-N-acetyl-α-D-glucosamine + undecaprenyl-diphospho-N-acetylmuramoyl-L-alanyl-γ-D-glutamyl-L-lysyl- D-alanine -> ditrans,octacis-undecaprenyldiphospho-N-acetyl-(N-acetylglucosaminyl)muramoyl-L-alanyl-γ-D-glutamyl-L-lysyl-D-alanine + UDP + H+  (cytosol)
   Genes: c0108

3. RXN-11348
   2 ditrans,octacis-undecaprenyldiphospho-N-acetyl-(N-acetylglucosaminyl)muramoyl-L-alanyl-γ-D-isoglutaminyl-N-(β-D-asparaginyl)-L-lysyl-D-alanine -> a peptidoglycan dimer (E. faecium, tetrapeptide) + H+ + di-trans,octa-cis-undecaprenyl diphosphate  (cytosol)
   Genes: (c0183) or (c3968) or (c0102) or (c4166)

Genes: c0108, c0105, c0183, c3968, c0102, c4166